Transport, periplasmatic in Escherichia coli 201600 1 (part 4 of 6)
Subsystem of AGORA2 Escherichia coli 201600 1, a genome-scale metabolic model of Escherichia coli 201600 1, version 2.01. It holds 1155 reactions.

reaction | equation | compartment | EC | gene rule | PMID
Glycyl-L-aspartate diffusion extracellular to periplasm | Glycyl-L-aspartate [extracellular space] <-> Glycyl-L-aspartate [periplasm] | several | - | - | -
Glycyl-L-aspartate transport via ABC system, periplasmatic | ATP [cytosol] + Glycyl-L-aspartate [periplasm] + H2O [cytosol] -> ADP [cytosol] + Glycyl-L-aspartate [cytosol] + H+ [cytosol] + phosphate [cytosol] | several | - | - | -
glycine betaine diffusion extracellular to periplasm | glycine betaine [extracellular space] <-> glycine betaine [periplasm] | several | - | - | -
Glycine betaine transport via ABC system, periplasmatic | ATP [cytosol] + glycine betaine [periplasm] + H2O [cytosol] -> ADP [cytosol] + glycine betaine [cytosol] + H+ [cytosol] + phosphate [cytosol] | several | - | - | -
Glycine betaine transport via proton symport, reversible, periplasmatic | glycine betaine [periplasm] + H+ [periplasm] <-> glycine betaine [cytosol] + H+ [cytosol] | several | - | - | -
Glycerol 3-phosphate diffusion extracellular to periplasm | Glycerol 3-phosphate [extracellular space] <-> Glycerol 3-phosphate [periplasm] | several | - | - | -
sn-Glycerol 3-phosphate transport via ABC system, periplasmatic | ATP [cytosol] + Glycerol 3-phosphate [periplasm] + H2O [cytosol] -> ADP [cytosol] + Glycerol 3-phosphate [cytosol] + H+ [cytosol] + phosphate [cytosol] | several | 3.6.3.20 | - | -
glycerol-3-phosphate transport in via proton symport irreversible, periplasmatic | Glycerol 3-phosphate [periplasm] + H+ [periplasm] -> Glycerol 3-phosphate [cytosol] + H+ [cytosol] | several | - | - | -
glycolate diffusion extracellular to periplasm | glycolate [extracellular space] <-> glycolate [periplasm] | several | - | - | -
glycolate transport via proton symport, reversible, periplasmatic | glycolate [periplasm] + H+ [periplasm] <-> glycolate [cytosol] + H+ [cytosol] | several | - | - | -
Gly-Cys diffusion extracellular to periplasm | Gly-Cys [extracellular space] <-> Gly-Cys [periplasm] | several | - | - | -
Gly-Cys ABC transporter, periplasmatic | ATP [cytosol] + Gly-Cys [periplasm] + H2O [cytosol] -> ADP [cytosol] + Gly-Cys [cytosol] + H+ [cytosol] + phosphate [cytosol] | several | - | - | -
Glycerol diffusion extracellular to periplasm | Glycerol [extracellular space] <-> Glycerol [periplasm] | several | - | - | -
Glycerol Transport via Channel, periplasmatic | Glycerol [cytosol] <-> Glycerol [periplasm] | several | - | - | -
Glycyl-L-glutamine diffusion extracellular to periplasm | Glycyl-L-glutamine [extracellular space] <-> Glycyl-L-glutamine [periplasm] | several | - | - | -
Glycyl-L-glutamine transport via ABC system, periplasmatic | ATP [cytosol] + Glycyl-L-glutamine [periplasm] + H2O [cytosol] -> ADP [cytosol] + Glycyl-L-glutamine [cytosol] + H+ [cytosol] + phosphate [cytosol] | several | - | - | -
Glycyl-L-glutamate diffusion extracellular to periplasm | Glycyl-L-glutamate [extracellular space] <-> Glycyl-L-glutamate [periplasm] | several | - | - | -
Glycyl-L-glutamate transport via ABC system, periplasmatic | ATP [cytosol] + Glycyl-L-glutamate [periplasm] + H2O [cytosol] -> ADP [cytosol] + Glycyl-L-glutamate [cytosol] + H+ [cytosol] + phosphate [cytosol] | several | - | - | -
Glycylleucine diffusion extracellular to periplasm | Glycylleucine [extracellular space] <-> Glycylleucine [periplasm] | several | - | - | -
Transport of Glycylleucine by the Apical Pept1 Amino Acid Transporters, periplasmatic | Glycylleucine [periplasm] + H+ [periplasm] -> Glycylleucine [cytosol] + H+ [cytosol] | several | - | - | -
Glycyl-L-methionine diffusion extracellular to periplasm | Glycyl-L-methionine [extracellular space] <-> Glycyl-L-methionine [periplasm] | several | - | - | -
Glycyl-L-methionine transport via ABC system, periplasmatic | ATP [cytosol] + Glycyl-L-methionine [periplasm] + H2O [cytosol] -> ADP [cytosol] + Glycyl-L-methionine [cytosol] + H+ [cytosol] + phosphate [cytosol] | several | - | - | -
Glycylphenylalanine diffusion extracellular to periplasm | Glycylphenylalanine [extracellular space] <-> Glycylphenylalanine [periplasm] | several | - | - | -
Glycyl-L-phenylalanine transport via ABC system, periplasmatic | ATP [cytosol] + Glycylphenylalanine [periplasm] + H2O [cytosol] -> ADP [cytosol] + Glycylphenylalanine [cytosol] + H+ [cytosol] + phosphate [cytosol] | several | - | - | -
Glycylproline diffusion extracellular to periplasm | Glycylproline [extracellular space] <-> Glycylproline [periplasm] | several | - | - | -
Glycyl-L-proline transport via ABC system, periplasmatic | ATP [cytosol] + Glycylproline [periplasm] + H2O [cytosol] -> ADP [cytosol] + Glycylproline [cytosol] + H+ [cytosol] + phosphate [cytosol] | several | - | - | -
Glycyl-L-tyrosine diffusion extracellular to periplasm | Glycyl-L-tyrosine [extracellular space] <-> Glycyl-L-tyrosine [periplasm] | several | - | - | -
Glycyl-L-tyrosine transport via ABC system, periplasmatic | ATP [cytosol] + Glycyl-L-tyrosine [periplasm] + H2O [cytosol] -> ADP [cytosol] + Glycyl-L-tyrosine [cytosol] + H+ [cytosol] + phosphate [cytosol] | several | - | - | -
Glycine diffusion extracellular to periplasm | Glycine [extracellular space] <-> Glycine [periplasm] | several | - | - | -
Glycine Reversible Transport via Proton Symport, periplasmatic | Glycine [periplasm] + H+ [periplasm] <-> Glycine [cytosol] + H+ [cytosol] | several | - | - | -
Gemfibrozil 1-O-Beta-Glucuronide diffusion extracellular to periplasm | Gemfibrozil 1-O-Beta-Glucuronide [extracellular space] <-> Gemfibrozil 1-O-Beta-Glucuronide [periplasm] | several | - | - | -
Glucuronate transport in via proton symport Gemfibrozil 1-O-Beta-Glucuronide, periplasmatic | Gemfibrozil 1-O-Beta-Glucuronide [periplasm] + H+ [periplasm] -> Gemfibrozil 1-O-Beta-Glucuronide [cytosol] + H+ [cytosol] | several | - | - | -
M3 Glucuronide diffusion extracellular to periplasm | M3 Glucuronide [extracellular space] <-> M3 Glucuronide [periplasm] | several | - | - | -
Glucuronate transport in via proton symport M3 Glucuronide, periplasmatic | M3 Glucuronide [periplasm] + H+ [periplasm] -> M3 Glucuronide [cytosol] + H+ [cytosol] | several | - | - | -
beta-glucuronidase reaction product export Gemfibrozil M3 (Benzoic Acid Metabolite), periplasmatic | Gemfibrozil M3 (Benzoic Acid Metabolite) [cytosol] -> Gemfibrozil M3 (Benzoic Acid Metabolite) [periplasm] | several | - | - | -
Gemfibrozil M3 (Benzoic Acid Metabolite) diffusion extracellular to periplasm | Gemfibrozil M3 (Benzoic Acid Metabolite) [extracellular space] <-> Gemfibrozil M3 (Benzoic Acid Metabolite) [periplasm] | several | - | - | -
M2 Glucuronide diffusion extracellular to periplasm | M2 Glucuronide [extracellular space] <-> M2 Glucuronide [periplasm] | several | - | - | -
Glucuronate transport in via proton symport M2 Glucuronide, periplasmatic | M2 Glucuronide [periplasm] + H+ [periplasm] -> M2 Glucuronide [cytosol] + H+ [cytosol] | several | - | - | -
beta-glucuronidase reaction product export Gemfibrozil M2 (Benzyl Alcohol Metabolite), periplasmatic | Gemfibrozil M2 (Benzyl Alcohol Metabolite) [cytosol] -> Gemfibrozil M2 (Benzyl Alcohol Metabolite) [periplasm] | several | - | - | -
Gemfibrozil M2 (Benzyl Alcohol Metabolite) diffusion extracellular to periplasm | Gemfibrozil M2 (Benzyl Alcohol Metabolite) [extracellular space] <-> Gemfibrozil M2 (Benzyl Alcohol Metabolite) [periplasm] | several | - | - | -
M1 Glucuronide diffusion extracellular to periplasm | M1 Glucuronide [extracellular space] <-> M1 Glucuronide [periplasm] | several | - | - | -
Glucuronate transport in via proton symport M1 Glucuronide, periplasmatic | M1 Glucuronide [periplasm] + H+ [periplasm] -> M1 Glucuronide [cytosol] + H+ [cytosol] | several | - | - | -
beta-glucuronidase reaction product export Gemfibrozil M1 (4-Ring Hydroxylated Metabolite), periplasmatic | Gemfibrozil M1 (4-Ring Hydroxylated Metabolite) [cytosol] -> Gemfibrozil M1 (4-Ring Hydroxylated Metabolite) [periplasm] | several | - | - | -
Gemfibrozil M1 (4-Ring Hydroxylated Metabolite) diffusion extracellular to periplasm | Gemfibrozil M1 (4-Ring Hydroxylated Metabolite) [extracellular space] <-> Gemfibrozil M1 (4-Ring Hydroxylated Metabolite) [periplasm] | several | - | - | -
beta-glucuronidase reaction product export Gemfibrozil, periplasmatic | Gemfibrozil [cytosol] -> Gemfibrozil [periplasm] | several | - | - | -
Gemfibrozil diffusion extracellular to periplasm | Gemfibrozil [extracellular space] <-> Gemfibrozil [periplasm] | several | - | - | -
Guanosine diffusion extracellular to periplasm | Guanosine [extracellular space] <-> Guanosine [periplasm] | several | - | - | -
Guanosine Transport in via Proton Symport Reversible, periplasmatic | Guanosine [periplasm] + H+ [periplasm] <-> Guanosine [cytosol] + H+ [cytosol] | several | - | - | -
glucuronide-thiomethyl-acetaminophen conjugate diffusion extracellular to periplasm | glucuronide-thiomethyl-acetaminophen conjugate [extracellular space] <-> glucuronide-thiomethyl-acetaminophen conjugate [periplasm] | several | - | - | -
Glucuronate transport in via proton symport glucuronide-thiomethyl-acetaminophen conjugate, periplasmatic | glucuronide-thiomethyl-acetaminophen conjugate [periplasm] + H+ [periplasm] -> glucuronide-thiomethyl-acetaminophen conjugate [cytosol] + H+ [cytosol] | several | - | - | -
Water diffusion extracellular to periplasm | H2O [extracellular space] <-> H2O [periplasm] | several | - | - | -
H2O Transport via Diffusion, periplasmatic | H2O [periplasm] <-> H2O [cytosol] | several | - | - | -
hydrogen transport, periplasmatic | Hydrogen [cytosol] <-> Hydrogen [periplasm] | several | - | - | -
Hydrogen diffusion extracellular to periplasm | Hydrogen [extracellular space] <-> Hydrogen [periplasm] | several | - | - | -
Hexadecanoate (n-C16:0) diffusion extracellular to periplasm | Hexadecanoate (n-C16:0) [extracellular space] <-> Hexadecanoate (n-C16:0) [periplasm] | several | - | - | -
Hexadecanoate transport via proton symport, periplasmatic | H+ [periplasm] + Hexadecanoate (n-C16:0) [periplasm] -> H+ [cytosol] + Hexadecanoate (n-C16:0) [cytosol] | several | - | - | -
hexanesulfonate diffusion extracellular to periplasm | hexanesulfonate [extracellular space] <-> hexanesulfonate [periplasm] | several | - | - | -
hexanesulfonate transport via ABC system, periplasmatic | ATP [cytosol] + H2O [cytosol] + hexanesulfonate [periplasm] -> ADP [cytosol] + H+ [cytosol] + hexanesulfonate [cytosol] + phosphate [cytosol] | several | - | - | -
Mercury (Hg+2) ABC transporter, periplasmatic | ATP [cytosol] + H2O [cytosol] + Hg2+ [cytosol] -> ADP [cytosol] + H+ [cytosol] + Hg2+ [periplasm] + phosphate [cytosol] | several | - | - | -
Hg2+ diffusion extracellular to periplasm | Hg2+ [extracellular space] <-> Hg2+ [periplasm] | several | - | - | -
L-histidine diffusion extracellular to periplasm | L-histidine [extracellular space] <-> L-histidine [periplasm] | several | - | - | -
Transport of L-Histidine by Y+ Transporter, periplasmatic | L-histidine [cytosol] <-> L-histidine [periplasm] | several | - | - | -
L-histidine transport via ABC system, periplasmatic | ATP [cytosol] + H2O [cytosol] + L-histidine [periplasm] -> ADP [cytosol] + H+ [cytosol] + L-histidine [cytosol] + phosphate [cytosol] | several | 3.6.3.21 | - | -
L histidine transport in via proton symport, periplasmatic | H+ [periplasm] + L-histidine [periplasm] -> H+ [cytosol] + L-histidine [cytosol] | several | - | - | -
Hesperetin 3,7-Diglucuronide diffusion extracellular to periplasm | Hesperetin 3,7-Diglucuronide [extracellular space] <-> Hesperetin 3,7-Diglucuronide [periplasm] | several | - | - | -
Glucuronate transport in via proton symport Hesperetin 3 7-Diglucuronide, periplasmatic | H+ [periplasm] + Hesperetin 3,7-Diglucuronide [periplasm] -> H+ [cytosol] + Hesperetin 3,7-Diglucuronide [cytosol] | several | - | - | -
Hesperetin 3-O-Glucuronide 7-Sulfate diffusion extracellular to periplasm | Hesperetin 3-O-Glucuronide 7-Sulfate [extracellular space] <-> Hesperetin 3-O-Glucuronide 7-Sulfate [periplasm] | several | - | - | -
Glucuronate transport in via proton symport Hesperetin 3-O-Glucuronide 7-Sulfate, periplasmatic | H+ [periplasm] + Hesperetin 3-O-Glucuronide 7-Sulfate [periplasm] -> H+ [cytosol] + Hesperetin 3-O-Glucuronide 7-Sulfate [cytosol] | several | - | - | -
Hesperetin 3-O-Glucuronide (Aglycone Of Hesperidin) diffusion extracellular to periplasm | Hesperetin 3-O-Glucuronide (Aglycone Of Hesperidin) [extracellular space] <-> Hesperetin 3-O-Glucuronide (Aglycone Of Hesperidin) [periplasm] | several | - | - | -
Glucuronate transport in via proton symport Hesperetin 3-O-Glucuronide (Aglycone Of Hesperidin), periplasmatic | H+ [periplasm] + Hesperetin 3-O-Glucuronide (Aglycone Of Hesperidin) [periplasm] -> H+ [cytosol] + Hesperetin 3-O-Glucuronide (Aglycone Of Hesperidin) [cytosol] | several | - | - | -
beta-glucuronidase reaction product export Hesperetin 3-O-Glucuronide (Aglycone Of Hesperidin), periplasmatic | Hesperetin 3-O-Glucuronide (Aglycone Of Hesperidin) [cytosol] -> Hesperetin 3-O-Glucuronide (Aglycone Of Hesperidin) [periplasm] | several | - | - | -
beta-glucuronidase reaction product export Hesperetin 3-O-Sulfate, periplasmatic | Hesperetin 3-O-Sulfate [cytosol] -> Hesperetin 3-O-Sulfate [periplasm] | several | - | - | -
Hesperetin 3-O-Sulfate diffusion extracellular to periplasm | Hesperetin 3-O-Sulfate [extracellular space] <-> Hesperetin 3-O-Sulfate [periplasm] | several | - | - | -
Hesperetin 7-O-Glucuronide 3-Sulfate diffusion extracellular to periplasm | Hesperetin 7-O-Glucuronide 3-Sulfate [extracellular space] <-> Hesperetin 7-O-Glucuronide 3-Sulfate [periplasm] | several | - | - | -
Glucuronate transport in via proton symport Hesperetin 7-O-Glucuronide 3-Sulfate, periplasmatic | H+ [periplasm] + Hesperetin 7-O-Glucuronide 3-Sulfate [periplasm] -> H+ [cytosol] + Hesperetin 7-O-Glucuronide 3-Sulfate [cytosol] | several | - | - | -
Hesperetin 7-O-Glucuronide (Aglycone Of Hesperidin) diffusion extracellular to periplasm | Hesperetin 7-O-Glucuronide (Aglycone Of Hesperidin) [extracellular space] <-> Hesperetin 7-O-Glucuronide (Aglycone Of Hesperidin) [periplasm] | several | - | - | -
Glucuronate transport in via proton symport Hesperetin 7-O-Glucuronide (Aglycone Of Hesperidin), periplasmatic | H+ [periplasm] + Hesperetin 7-O-Glucuronide (Aglycone Of Hesperidin) [periplasm] -> H+ [cytosol] + Hesperetin 7-O-Glucuronide (Aglycone Of Hesperidin) [cytosol] | several | - | - | -
beta-glucuronidase reaction product export Hesperetin 7-O-Glucuronide (Aglycone Of Hesperidin), periplasmatic | Hesperetin 7-O-Glucuronide (Aglycone Of Hesperidin) [cytosol] -> Hesperetin 7-O-Glucuronide (Aglycone Of Hesperidin) [periplasm] | several | - | - | -
beta-glucuronidase reaction product export Hesperetin 7-O-Sulfate, periplasmatic | Hesperetin 7-O-Sulfate [cytosol] -> Hesperetin 7-O-Sulfate [periplasm] | several | - | - | -
Hesperetin 7-O-Sulfate diffusion extracellular to periplasm | Hesperetin 7-O-Sulfate [extracellular space] <-> Hesperetin 7-O-Sulfate [periplasm] | several | - | - | -
beta-glucuronidase reaction product export Hesperetin, periplasmatic | Hesperetin [cytosol] -> Hesperetin [periplasm] | several | - | - | -
Hesperetin diffusion extracellular to periplasm | Hesperetin [extracellular space] <-> Hesperetin [periplasm] | several | - | - | -
Hypoxanthine diffusion extracellular to periplasm | Hypoxanthine [extracellular space] <-> Hypoxanthine [periplasm] | several | - | - | -
Hypoxanthine transport irreversible, periplasmatic | Hypoxanthine [periplasm] -> Hypoxanthine [cytosol] | several | - | - | -
proton diffusion extracellular to periplasm | H+ [extracellular space] <-> H+ [periplasm] | several | - | - | -
ibuprofen acyl glucuronide diffusion extracellular to periplasm | ibuprofen acyl glucuronide [extracellular space] <-> ibuprofen acyl glucuronide [periplasm] | several | - | - | -
Glucuronate transport in via proton symport ibuprofen acyl glucuronide, periplasmatic | H+ [periplasm] + ibuprofen acyl glucuronide [periplasm] -> H+ [cytosol] + ibuprofen acyl glucuronide [cytosol] | several | - | - | -
beta-glucuronidase reaction product export ibuprofen-S, periplasmatic | ibuprofen-S [cytosol] -> ibuprofen-S [periplasm] | several | - | - | -
ibuprofen-S diffusion extracellular to periplasm | ibuprofen-S [extracellular space] <-> ibuprofen-S [periplasm] | several | - | - | -
L-Idonate diffusion extracellular to periplasm | L-Idonate [extracellular space] <-> L-Idonate [periplasm] | several | - | - | -
L-idonate transport via proton symport, reversible, periplasmatic | H+ [periplasm] + L-Idonate [periplasm] <-> H+ [cytosol] + L-Idonate [cytosol] | several | 3.6.3 | - | -
L-isoleucine diffusion extracellular to periplasm | L-isoleucine [extracellular space] <-> L-isoleucine [periplasm] | several | - | - | -
L-isoleucine transport via ABC system, periplasmatic | ATP [cytosol] + H2O [cytosol] + L-isoleucine [periplasm] -> ADP [cytosol] + H+ [cytosol] + L-isoleucine [cytosol] + phosphate [cytosol] | several | - | - | -
L-isoleucine reversible transport via proton symport, periplasmatic | H+ [periplasm] + L-isoleucine [periplasm] <-> H+ [cytosol] + L-isoleucine [cytosol] | several | - | - | -
Indomethacin Glucuronide diffusion extracellular to periplasm | Indomethacin Glucuronide [extracellular space] <-> Indomethacin Glucuronide [periplasm] | several | - | - | -
Glucuronate transport in via proton symport Indomethacin Glucuronide, periplasmatic | H+ [periplasm] + Indomethacin Glucuronide [periplasm] -> H+ [cytosol] + Indomethacin Glucuronide [cytosol] | several | - | - | -
beta-glucuronidase reaction product export Indomethacin, periplasmatic | Indomethacin [cytosol] -> Indomethacin [periplasm] | several | - | - | -
Indomethacin diffusion extracellular to periplasm | Indomethacin [extracellular space] <-> Indomethacin [periplasm] | several | - | - | -
indole-3-acetate diffusion extracellular to periplasm | indole-3-acetate [extracellular space] <-> indole-3-acetate [periplasm] | several | - | - | -
Indole-3-acetate transport in via proton symport reversible, periplasmatic | H+ [periplasm] + indole-3-acetate [periplasm] <-> H+ [cytosol] + indole-3-acetate [cytosol] | several | - | - | -
Indole diffusion extracellular to periplasm | Indole [extracellular space] <-> Indole [periplasm] | several | - | - | -
Indole transport via proton symport, reversible, periplasmatic | H+ [periplasm] + Indole [periplasm] <-> H+ [cytosol] + Indole [cytosol] | several | - | - | -
Inosine diffusion extracellular to periplasm | Inosine [extracellular space] <-> Inosine [periplasm] | several | - | - | -
Inosine Transport in via Proton Symport, Reversible, periplasmatic | H+ [periplasm] + Inosine [periplasm] <-> H+ [cytosol] + Inosine [cytosol] | several | - | - | -
Indanyl Glucuronide M1 diffusion extracellular to periplasm | Indanyl Glucuronide M1 [extracellular space] <-> Indanyl Glucuronide M1 [periplasm] | several | - | - | -
Glucuronate transport in via proton symport Indanyl Glucuronide M1, periplasmatic | H+ [periplasm] + Indanyl Glucuronide M1 [periplasm] -> H+ [cytosol] + Indanyl Glucuronide M1 [cytosol] | several | - | - | -
beta-glucuronidase reaction product export Indinavir, periplasmatic | Indinavir [cytosol] -> Indinavir [periplasm] | several | - | - | -
Indinavir diffusion extracellular to periplasm | Indinavir [extracellular space] <-> Indinavir [periplasm] | several | - | - | -
Isethionic acid diffusion extracellular to periplasm | Isethionic acid [extracellular space] <-> Isethionic acid [periplasm] | several | - | - | -
isethionate transport via ABC system, periplasmatic | ATP [cytosol] + H2O [cytosol] + Isethionic acid [periplasm] -> ADP [cytosol] + H+ [cytosol] + Isethionic acid [cytosol] + phosphate [cytosol] | several | - | - | -
Isoniazid diffusion extracellular to periplasm | Isoniazid [extracellular space] <-> Isoniazid [periplasm] | several | - | - | -
Isoniazid permease, periplasmatic | Isoniazid [periplasm] <-> Isoniazid [cytosol] | several | - | - | -
Isosorbide 5-Mononitrate 2-Beta-D-Glucuronide diffusion extracellular to periplasm | Isosorbide 5-Mononitrate 2-Beta-D-Glucuronide [extracellular space] <-> Isosorbide 5-Mononitrate 2-Beta-D-Glucuronide [periplasm] | several | - | - | -
Glucuronate transport in via proton symport Isosorbide 5-Mononitrate 2-Beta-D-Glucuronide, periplasmatic | H+ [periplasm] + Isosorbide 5-Mononitrate 2-Beta-D-Glucuronide [periplasm] -> H+ [cytosol] + Isosorbide 5-Mononitrate 2-Beta-D-Glucuronide [cytosol] | several | - | - | -
beta-glucuronidase reaction product export Isosorbide 5-Mononitrate, periplasmatic | Isosorbide 5-Mononitrate [cytosol] -> Isosorbide 5-Mononitrate [periplasm] | several | - | - | -
Isosorbide 5-Mononitrate  diffusion extracellular to periplasm | Isosorbide 5-Mononitrate [extracellular space] <-> Isosorbide 5-Mononitrate [periplasm] | several | - | - | -
Ketoprofen Glucuronide diffusion extracellular to periplasm | Ketoprofen Glucuronide [extracellular space] <-> Ketoprofen Glucuronide [periplasm] | several | - | - | -
Glucuronate transport in via proton symport Ketoprofen Glucuronide, periplasmatic | H+ [periplasm] + Ketoprofen Glucuronide [periplasm] -> H+ [cytosol] + Ketoprofen Glucuronide [cytosol] | several | - | - | -
beta-glucuronidase reaction product export Ketoprofen (2-(3-Benzoylphenyl)Propionic Acid), periplasmatic | Ketoprofen (2-(3-Benzoylphenyl)Propionic Acid) [cytosol] -> Ketoprofen (2-(3-Benzoylphenyl)Propionic Acid) [periplasm] | several | - | - | -
Ketoprofen (2-(3-Benzoylphenyl)Propionic Acid) diffusion extracellular to periplasm | Ketoprofen (2-(3-Benzoylphenyl)Propionic Acid) [extracellular space] <-> Ketoprofen (2-(3-Benzoylphenyl)Propionic Acid) [periplasm] | several | - | - | -
potassium diffusion extracellular to periplasm | potassium [extracellular space] <-> potassium [periplasm] | several | - | - | -
potassium transport via uniport reversible (facilitated diffusion), periplasmatic | potassium [periplasm] <-> potassium [cytosol] | several | - | - | -
potassium proton antiporter irreversible, periplasmatic | H+ [periplasm] + potassium [cytosol] -> H+ [cytosol] + potassium [periplasm] | several | - | - | -
Lactulose diffusion extracellular to periplasm | Lactulose [extracellular space] <-> Lactulose [periplasm] | several | - | - | -
Lactulose transport via proton symport, periplasmatic | H+ [periplasm] + Lactulose [periplasm] <-> H+ [cytosol] + Lactulose [cytosol] | several | - | - | -
D-lactate diffusion extracellular to periplasm | D-lactate [extracellular space] <-> D-lactate [periplasm] | several | - | - | -
D-Lactate Transport via Proton Symport, periplasmatic | H+ [periplasm] + D-lactate [periplasm] <-> H+ [cytosol] + D-lactate [cytosol] | several | - | - | -
L-lactate diffusion extracellular to periplasm | L-lactate [extracellular space] <-> L-lactate [periplasm] | several | - | - | -
L-Lactate Reversible Transport via Proton Symport, periplasmatic | H+ [periplasm] + L-lactate [periplasm] <-> H+ [cytosol] + L-lactate [cytosol] | several | - | - | -
Lactose diffusion extracellular to periplasm | Lactose [extracellular space] <-> Lactose [periplasm] | several | - | - | -
lactose transport via ABC system (import), periplasmatic | ATP [cytosol] + H2O [cytosol] + Lactose [periplasm] -> ADP [cytosol] + H+ [cytosol] + Lactose [cytosol] + phosphate [cytosol] | several | - | - | -
Lactose transport via proton symport, periplasmatic | H+ [periplasm] + Lactose [periplasm] <-> H+ [cytosol] + Lactose [cytosol] | several | - | - | -
L-cysteate(1-) diffusion extracellular to periplasm | L-cysteate(1-) [extracellular space] <-> L-cysteate(1-) [periplasm] | several | - | - | -
L-cysteate transport via ABC system, periplasmatic | L-cysteate(1-) [periplasm] + ATP [cytosol] + H2O [cytosol] -> L-cysteate(1-) [cytosol] + ADP [cytosol] + H+ [cytosol] + phosphate [cytosol] | several | - | - | -
L-leucine diffusion extracellular to periplasm | L-leucine [extracellular space] <-> L-leucine [periplasm] | several | - | - | -
L-leucine transport via ABC system, periplasmatic | ATP [cytosol] + H2O [cytosol] + L-leucine [periplasm] -> ADP [cytosol] + H+ [cytosol] + L-leucine [cytosol] + phosphate [cytosol] | several | - | - | -
L-leucine reversible transport via proton symport, periplasmatic | H+ [periplasm] + L-leucine [periplasm] <-> H+ [cytosol] + L-leucine [cytosol] | several | - | - | -
beta-glucuronidase reaction product export Losartan-E3174/ losartan-M6, periplasmatic | Losartan-E3174/ losartan-M6 [cytosol] -> Losartan-E3174/ losartan-M6 [periplasm] | several | - | - | -
Losartan-E3174/ losartan-M6 diffusion extracellular to periplasm | Losartan-E3174/ losartan-M6 [extracellular space] <-> Losartan-E3174/ losartan-M6 [periplasm] | several | - | - | -
Losartan-N1-glucuronide diffusion extracellular to periplasm | Losartan-N1-glucuronide [extracellular space] <-> Losartan-N1-glucuronide [periplasm] | several | - | - | -
Glucuronate transport in via proton symport Losartan-N1-glucuronide, periplasmatic | H+ [periplasm] + Losartan-N1-glucuronide [periplasm] -> H+ [cytosol] + Losartan-N1-glucuronide [cytosol] | several | - | - | -
Losartan-M4 (glucuronide derivative) diffusion extracellular to periplasm | Losartan-M4 (glucuronide derivative) [extracellular space] <-> Losartan-M4 (glucuronide derivative) [periplasm] | several | - | - | -
Glucuronate transport in via proton symport Losartan-M4 (glucuronide derivative), periplasmatic | H+ [periplasm] + Losartan-M4 (glucuronide derivative) [periplasm] -> H+ [cytosol] + Losartan-M4 (glucuronide derivative) [cytosol] | several | - | - | -
Losartan-N2-glucuronide / Losartan-M7 diffusion extracellular to periplasm | Losartan-N2-glucuronide / Losartan-M7 [extracellular space] <-> Losartan-N2-glucuronide / Losartan-M7 [periplasm] | several | - | - | -
Glucuronate transport in via proton symport Losartan-N2-glucuronide / Losartan-M7, periplasmatic | H+ [periplasm] + Losartan-N2-glucuronide / Losartan-M7 [periplasm] -> H+ [cytosol] + Losartan-N2-glucuronide / Losartan-M7 [cytosol] | several | - | - | -
beta-glucuronidase reaction product export Losartan, periplasmatic | Losartan [cytosol] -> Losartan [periplasm] | several | - | - | -
Losartan diffusion extracellular to periplasm | Losartan [extracellular space] <-> Losartan [periplasm] | several | - | - | -
Glycodeoxycholic Acid diffusion extracellular to periplasm | Glycodeoxycholic Acid [extracellular space] <-> Glycodeoxycholic Acid [periplasm] | several | - | - | -
Maltohexaose diffusion extracellular to periplasm | Maltohexaose [extracellular space] <-> Maltohexaose [periplasm] | several | - | - | -
maltohexaose transport via ABC system, periplasmatic | ATP [cytosol] + H2O [cytosol] + Maltohexaose [periplasm] -> ADP [cytosol] + H+ [cytosol] + Maltohexaose [cytosol] + phosphate [cytosol] | several | - | - | -
maltotriose diffusion extracellular to periplasm | maltotriose [extracellular space] <-> maltotriose [periplasm] | several | - | - | -
Maltotriose transport via ABC system, periplasmatic | ATP [cytosol] + H2O [cytosol] + maltotriose [periplasm] -> ADP [cytosol] + H+ [cytosol] + maltotriose [cytosol] + phosphate [cytosol] | several | 3.6.3 | - | -
Maltose diffusion extracellular to periplasm | Maltose [extracellular space] <-> Maltose [periplasm] | several | - | - | -
maltose transport via ABC system, periplasmatic | ATP [cytosol] + H2O [cytosol] + Maltose [periplasm] -> ADP [cytosol] + H+ [cytosol] + Maltose [cytosol] + phosphate [cytosol] | several | 3.6.3.19 | - | -
maltose transport via PEP:Pyr PTS, periplasmatic | Maltose [periplasm] + Phosphoenolpyruvate [cytosol] -> Maltose 6-phosphate [cytosol] + Pyruvate [cytosol] | several | - | - | -
(S)-malate(2-) diffusion extracellular to periplasm | L-malate [extracellular space] <-> L-malate [periplasm] | several | - | - | -
Malate transport via proton symport (2 H), periplasmatic | 2 H+ [periplasm] + L-malate [periplasm] -> 2 H+ [cytosol] + L-malate [cytosol] | several | - | - | -
L-malate reversible transport via proton symport, periplasmatic | H+ [periplasm] + L-malate [periplasm] <-> H+ [cytosol] + L-malate [cytosol] | several | - | - | -
D-Mannose 6-phosphate diffusion extracellular to periplasm | D-Mannose 6-phosphate [extracellular space] <-> D-Mannose 6-phosphate [periplasm] | several | - | - | -
Mannose-6-phosphate transport via phosphate antiport, periplasmatic | D-Mannose 6-phosphate [periplasm] + 2 phosphate [cytosol] -> D-Mannose 6-phosphate [cytosol] + 2 phosphate [periplasm] | several | - | - | -
mannotriose (beta-1,4) diffusion extracellular to periplasm | mannotriose (beta-1,4) [extracellular space] <-> mannotriose (beta-1,4) [periplasm] | several | - | - | -
mannotriose transport via ABC transporter, periplasmatic | ATP [cytosol] + H2O [cytosol] + mannotriose (beta-1,4) [periplasm] -> ADP [cytosol] + H+ [cytosol] + mannotriose (beta-1,4) [cytosol] + phosphate [cytosol] | several | - | - | -
D-Mannose diffusion extracellular to periplasm | D-Mannose [extracellular space] <-> D-Mannose [periplasm] | several | - | - | -
mannose transport via ABC transporter, periplasmatic | ATP [cytosol] + H2O [cytosol] + D-Mannose [periplasm] -> ADP [cytosol] + H+ [cytosol] + D-Mannose [cytosol] + phosphate [cytosol] | several | - | - | -
D-mannose transport via PEP:Pyr PTS, periplasmatic | D-Mannose [periplasm] + Phosphoenolpyruvate [cytosol] -> D-Mannose 6-phosphate [cytosol] + Pyruvate [cytosol] | several | - | - | -
Midazolam-Glucuronide diffusion extracellular to periplasm | Midazolam-Glucuronide [extracellular space] <-> Midazolam-Glucuronide [periplasm] | several | - | - | -
Glucuronate transport in via proton symport Midazolam-glucuronide, periplasmatic | H+ [periplasm] + Midazolam-Glucuronide [periplasm] -> H+ [cytosol] + Midazolam-Glucuronide [cytosol] | several | - | - | -
Midazolam Glucuronide diffusion extracellular to periplasm | Midazolam Glucuronide [extracellular space] <-> Midazolam Glucuronide [periplasm] | several | - | - | -
Glucuronate transport in via proton symport Midazolam Glucuronide, periplasmatic | H+ [periplasm] + Midazolam Glucuronide [periplasm] -> H+ [cytosol] + Midazolam Glucuronide [cytosol] | several | - | - | -
beta-glucuronidase reaction product export Midazolam, periplasmatic | Midazolam [cytosol] -> Midazolam [periplasm] | several | - | - | -
Midazolam diffusion extracellular to periplasm | Midazolam [extracellular space] <-> Midazolam [periplasm] | several | - | - | -
Melibiose diffusion extracellular to periplasm | Melibiose [extracellular space] <-> Melibiose [periplasm] | several | - | - | -
Melibiose transport in via symport, reversible, periplasmatic | H+ [periplasm] + Melibiose [periplasm] <-> H+ [cytosol] + Melibiose [cytosol] | several | - | - | -
methanol diffusion extracellular to periplasm | methanol [extracellular space] <-> methanol [periplasm] | several | - | - | -
Methanol Diffusion, periplasmatic | methanol [periplasm] <-> methanol [cytosol] | several | - | - | -
L-methionyl-L-alanine diffusion extracellular to periplasm | L-methionyl-L-alanine [extracellular space] <-> L-methionyl-L-alanine [periplasm] | several | - | - | -
L-methionyl-L-alanine transport via ABC system, periplasmatic | ATP [cytosol] + H2O [cytosol] + L-methionyl-L-alanine [periplasm] -> ADP [cytosol] + H+ [cytosol] + L-methionyl-L-alanine [cytosol] + phosphate [cytosol] | several | - | - | -
L-methionine-R-sulfoxide diffusion extracellular to periplasm | L-methionine-R-sulfoxide [extracellular space] <-> L-methionine-R-sulfoxide [periplasm] | several | - | - | -
L-methionine R-oxide transport via ABC system, periplasmatic | ATP [cytosol] + H2O [cytosol] + L-methionine-R-sulfoxide [periplasm] -> ADP [cytosol] + H+ [cytosol] + L-methionine-R-sulfoxide [cytosol] + phosphate [cytosol] | several | - | - | -
L-Methionine Sulfoxide diffusion extracellular to periplasm | L-Methionine Sulfoxide [extracellular space] <-> L-Methionine Sulfoxide [periplasm] | several | - | - | -
L-methionine S-oxide transport via ABC system, periplasmatic | ATP [cytosol] + H2O [cytosol] + L-Methionine Sulfoxide [periplasm] -> ADP [cytosol] + H+ [cytosol] + L-Methionine Sulfoxide [cytosol] + phosphate [cytosol] | several | - | - | -
D-Methionine diffusion extracellular to periplasm | D-Methionine [extracellular space] <-> D-Methionine [periplasm] | several | - | - | -
D-methionine transport via ABC system, periplasmatic | ATP [cytosol] + H2O [cytosol] + D-Methionine [periplasm] -> ADP [cytosol] + H+ [cytosol] + D-Methionine [cytosol] + phosphate [cytosol] | several | - | - | -
L-methionine diffusion extracellular to periplasm | L-methionine [extracellular space] <-> L-methionine [periplasm] | several | - | - | -
magnesium diffusion extracellular to periplasm | magnesium [extracellular space] <-> magnesium [periplasm] | several | - | - | -
magnesium transport via ABC system, periplasmatic | ATP [cytosol] + H2O [cytosol] + magnesium [periplasm] -> ADP [cytosol] + H+ [cytosol] + magnesium [cytosol] + phosphate [cytosol] | several | - | - | -
magnesium transport in/out via permease (no H+), periplasmatic | magnesium [cytosol] <-> magnesium [periplasm] | several | - | - | -
Misonidazole Glucuronide diffusion extracellular to periplasm | Misonidazole Glucuronide [extracellular space] <-> Misonidazole Glucuronide [periplasm] | several | - | - | -
Glucuronate transport in via proton symport Misonidazole Glucuronide, periplasmatic | H+ [periplasm] + Misonidazole Glucuronide [periplasm] -> H+ [cytosol] + Misonidazole Glucuronide [cytosol] | several | - | - | -
beta-glucuronidase reaction product export Misonidazole, periplasmatic | Misonidazole [cytosol] -> Misonidazole [periplasm] | several | - | - | -
Misonidazole diffusion extracellular to periplasm | Misonidazole [extracellular space] <-> Misonidazole [periplasm] | several | - | - | -
Menaquinone Secretion/ Uptake (Menaquinone 8), periplasmatic | Menaquinone 8 [cytosol] <-> Menaquinone 8 [periplasm] | several | - | - | -
Menaquinone 8 diffusion extracellular to periplasm | Menaquinone 8 [extracellular space] <-> Menaquinone 8 [periplasm] | several | - | - | -
Mn2+ diffusion extracellular to periplasm | Mn2+ [extracellular space] <-> Mn2+ [periplasm] | several | - | - | -
manganese transport in via proton symport, periplasmatic | H+ [periplasm] + Mn2+ [periplasm] -> H+ [cytosol] + Mn2+ [cytosol] | several | - | - | -